One subsystem of Chalmers_halov2 (helloftroy/PhD-Programs), a genome-scale metabolic model of an organism or community that the file does not name: 46 reactions and 38 genes.
The model file names no subsystems; reactions are grouped by the subsystem or pathway that their identifiers have in BiGG, VMH, KEGG or MetaCyc, so a group may be only a fragment of its pathway.

reaction | equation | compartment | EC | gene rule | PMID
3-Oxo-pimeloyl-[ACP] methyl ester synthase | Glutaryl-[acyl-carrier protein] methyl ester + Malonyl-[acyl-carrier protein] + H+ -> Acyl carrier protein + CO2 + 3-Oxo-pimeloyl-[acyl-carrier protein] methyl ester | cytosol | - | TD01GL000147 | -
3-Oxo-pimeloyl-[ACP] methyl ester reductase | NADPH + H+ + 3-Oxo-pimeloyl-[acyl-carrier protein] methyl ester -> 3-Hydroxypimeloyl-[acyl-carrier protein] methyl ester + NADP+ | cytosol | - | TD01GL002267 | -
Fe(III) reduction | FADH2 + 2 Iron (Fe3+) -> FAD + 2 Fe2+ + 2 H+ | cytosol | - | TD01GL000544 | -
SUF [2Fe-2S] Synthesis II | ATP + H2O + FADH2 + 2 Fe2+ + SufBCD with bound [2Fe-2S] cluster + 2 SufSE with bound sulfur -> ADP + Phosphate + FAD + 7 H+ + SufBCD with two bound [2Fe-2S] clusters + 2 SufSE sulfur acceptor complex | cytosol | - | TD01GL001336 and TD01GL001337 and TD01GL001338 and TD01GL001339 and TD01GL001844 | -
SUF [4Fe-4S] Reduction | FADH2 + 2 H+ + SufBCD with two bound [2Fe-2S] clusters -> FAD + SufBCD with bound [4Fe-4S] cluster | cytosol | - | TD01GL001336 and TD01GL001337 and TD01GL001338 | -
SUF [4Fe-4S] Transfer | 4 H+ + SufBCD with bound [4Fe-4S] cluster -> [4Fe-4S] iron-sulfur cluster + SufBCD scaffold complex | cytosol | - | TD01GL000662 and TD01GL001336 and TD01GL001337 and TD01GL001338 | -
Lipoate synthase | [4Fe-4S] iron-sulfur cluster + NAD+ + H+ + 2 S-Adenosyl-L-methionine + Octanoate (protein bound) -> [2Fe-2S] iron-sulfur cluster + 2 5'-Deoxyadenosine + 2 Fe2+ + 2 L-Methionine + NADH + Lipoate (protein bound) | cytosol | - | TD01GL001570 | -
Biotin synthase | [2Fe-2S] iron-sulfur cluster + Dethiobiotin + S-Adenosyl-L-methionine -> [2Fe-1S] desulfurated iron-sulfur cluster + Biotin + 5'-Deoxyadenosine + L-Methionine + H+ | cytosol | - | TD01GL000627 | -
SUF [2Fe-2S] regeneration | [2Fe-1S] desulfurated iron-sulfur cluster + ATP + H2O + SufBCD scaffold complex + SufSE with bound sulfur -> ADP + Phosphate + 5 H+ + SufBCD with bound [2Fe-2S] cluster + SufSE sulfur acceptor complex | cytosol | - | TD01GL001336 and TD01GL001337 and TD01GL001338 and TD01GL001339 and TD01GL001844 | -
SUF [2Fe-2S] Transfer | 4 H+ + SufBCD with bound [2Fe-2S] cluster -> [2Fe-2S] iron-sulfur cluster + SufBCD scaffold complex | cytosol | - | TD01GL000662 and TD01GL001336 and TD01GL001337 and TD01GL001338 | -
SUF [2Fe-2S] Synthesis | ATP + H2O + FADH2 + 2 Fe2+ + SufBCD scaffold complex + 2 SufSE with bound sulfur -> ADP + Phosphate + FAD + 7 H+ + SufBCD with bound [2Fe-2S] cluster + 2 SufSE sulfur acceptor complex | cytosol | - | TD01GL001336 and TD01GL001337 and TD01GL001338 and TD01GL001339 and TD01GL001844 | -
SUF Cysteine desulfuration | L-Cysteine + SufSE sulfur acceptor complex -> L-Alanine + SufSE with bound sulfur | cytosol | - | TD01GL001339 and TD01GL001844 | -
Alanine transaminase | L-Alanine + Pyridoxal 5'-phosphate -> Pyridoxamine 5'-phosphate + Pyruvate | cytosol | - | TD01GL000854 or TD01GL002593 | -
Acyl-carrier protein synthase | CoA + Apoprotein -> Adenosine 3',5'-bisphosphate + Acyl carrier protein + H+ | cytosol | 2.7.8.7 | TD01GL002224 | -
1-hydroxy-2-methyl-2-(E)-butenyl 4-diphosphate reductase (dmpp) | 1-hydroxy-2-methyl-2-(E)-butenyl 4-diphosphate + NADH + H+ -> H2O + Dimethylallyl diphosphate + NAD+ | cytosol | 1.17.1.2 | TD01GL003246 | -
1-hydroxy-2-methyl-2-(E)-butenyl 4-diphosphate reductase (ipdp) | 1-hydroxy-2-methyl-2-(E)-butenyl 4-diphosphate + NADH + H+ -> H2O + Isopentenyl diphosphate + NAD+ | cytosol | 1.17.1.2 | TD01GL003246 | -
Pyridoxine 5'-phosphate synthase | O-Phospho-4-hydroxy-L-threonine + 1-deoxy-D-xylulose 5-phosphate + NAD+ -> CO2 + 2 H2O + Phosphate + NADH + H+ + Pyridoxine 5'-phosphate | cytosol | - | TD01GL002225 and TD01GL002914 | -
L-aspartate oxidase | L-Aspartate + Ubiquinone-8 -> Ubiquinol-8 + Iminoaspartate + H+ | cytosol | - | TD01GL001260 | -
L-aspartate oxidase | Menaquinone 8 + L-Aspartate -> Iminoaspartate + H+ + Menaquinol 8 | cytosol | - | TD01GL001260 | -
4-amino-2-methyl-5-phosphomethylpyrimidine synthetase | H2O + NAD+ + 5-amino-1-(5-phospho-D-ribosyl)imidazole -> 4-Amino-2-methyl-5-phosphomethylpyrimidine + 2 Formate + NADH + 3 H+ | cytosol | - | TD01GL000947 | -
Malonyl-CoA methyltransferase | Malonyl CoA + S-Adenosyl-L-methionine -> S-Adenosyl-L-homocysteine + Malonyl-CoA methyl ester | cytosol | - | TD01GL000624 | -
3-Oxo-glutaryl-[ACP] methyl ester synthase | Malonyl-CoA methyl ester + Malonyl-[acyl-carrier protein] + H+ -> CO2 + CoA + 3-Oxo-glutaryl-[acyl-carrier protein] methyl ester | cytosol | - | TD01GL001279 | -
3-Oxo-glutaryl-[ACP] methyl ester reductase | NADPH + H+ + 3-Oxo-glutaryl-[acyl-carrier protein] methyl ester -> 3-Hydroxyglutaryl-[acyl-carrier protein] methyl ester + NADP+ | cytosol | - | TD01GL002267 | -
Tungsten pterin cofactor synthase | Adenylated molybdopterin + 2 H+ + Tungstate -> AMP + H2O + Copper + Tungsten binding cofactor | cytosol | - | TD01GL003338 | -
Molybdopterin synthase | Cyclic pyranopterin monophosphate + Copper + 2 MoaD Protein with thiocarboxylate -> Molybdopterin + 5 H+ + 2 MoaD Protein with carboxylate | cytosol | - | TD01GL001672 and TD01GL001673 | -
Molybdopterin synthase sulfurylase | ATP + H+ + MoaD Protein with carboxylate -> Diphosphate + MoaD Protein with bound AMP | cytosol | - | TD01GL001192 | -
MoaD sulfuration (nadh, assumed) | NADH + IscS with bound sulfur + MoaD Protein with bound AMP -> AMP + NAD+ + IscS sulfur acceptor protein + MoaD Protein with thiocarboxylate | cytosol | - | TD01GL000663 and TD01GL001672 | -
ISC Cysteine desulfuration | L-Cysteine + IscS sulfur acceptor protein -> L-Alanine + IscS with bound sulfur | cytosol | - | TD01GL000663 | -
Thiazole phosphate synthesis | ATP + Dehydroglycine + 1-deoxy-D-xylulose 5-phosphate + NADPH + H+ + IscS with bound sulfur -> AMP + CO2 + 2 H2O + NADP+ + Diphosphate + 4-Methyl-5-(2-phosphoethyl)-thiazole + IscS sulfur acceptor protein | cytosol | - | TD01GL000663 and TD01GL001192 and TD01GL003669 | -
Tungsten bispterin cofactor synthase | Adenylated molybdopterin + Tungsten binding cofactor -> AMP + Copper + Tungsten bispterin cofactor | cytosol | - | TD01GL003338 | -
Tungsten bispterin guanine dinucleotide synthase (single GDP) | GTP + H+ + Tungsten bispterin cofactor -> Diphosphate + Tungsten bispterin cofactor mono-guanine dinucleotide | cytosol | - | (TD01GL001671 and TD01GL003337) or TD01GL003337 | -
Tungsten bispterin guanine dinucleotide synthase | GTP + H+ + Tungsten bispterin cofactor mono-guanine dinucleotide -> Diphosphate + Tungsten bispterin cofactor guanine dinucleotide | cytosol | - | (TD01GL001671 and TD01GL003337) or TD01GL003337 | -
Molybdenum cofactor synthase | Molybdate + Adenylated molybdopterin + 2 H+ -> AMP + H2O + Copper + Molybdenum cofactor | cytosol | - | TD01GL003338 | -
Bis-molybdenum cofactor synthase | Adenylated molybdopterin + Molybdenum cofactor -> AMP + Bis-molybdenum cofactor + Copper | cytosol | - | TD01GL003338 | -
Bis-molybdopterin guanine dinucleotide synthase (single GDP) | Bis-molybdenum cofactor + GTP + H+ -> Diphosphate + Bis-molybdopterin mono-guanine dinucleotide | cytosol | - | (TD01GL001671 and TD01GL003337) or TD01GL003337 | -
Bis-molybdopterin guanine dinucleotide synthase | GTP + H+ + Bis-molybdopterin mono-guanine dinucleotide -> Diphosphate + Bis-molybdopterin guanine dinucleotide | cytosol | - | (TD01GL001671 and TD01GL003337) or TD01GL003337 | -
Molybdopterin guanine dinucleotide synthase | GTP + H+ + Molybdenum cofactor -> Molybdopterin guanine dinucleotide + Diphosphate | cytosol | - | (TD01GL001671 and TD01GL003337) or TD01GL003337 | -
Dihydroneopterin epimerase | Dihydroneopterin <-> Dihydromonapterin | cytosol | - | TD01GL002908 | -
Cyclic pyranopterin monophosphate synthase | H2O + GTP -> Cyclic pyranopterin monophosphate + Diphosphate | cytosol | 4.1.99.18 | TD01GL001672 and TD01GL002101 | -
Lipoyl(octanoyl) transferase | H+ + Octanoyl-ACP (n-C8:0ACP) -> Acyl carrier protein + Octanoate (protein bound) | cytosol | - | TD01GL001569 | -
2-octaprenyl-6-methoxyphenol hydroxylase (NADPH) | 2-Octaprenyl-6-methoxyphenol + NADPH + O2 + H+ -> 2-Octaprenyl-6-methoxy-1,4-benzoquinol + H2O + NADP+ | cytosol | - | TD01GL000026 | -
2-Octaprenyl-6-methoxy-benzoquinol methylase | 2-Octaprenyl-6-methoxy-1,4-benzoquinol + S-Adenosyl-L-methionine -> 2-Octaprenyl-3-methyl-6-methoxy- 1,4-benzoquinol + S-Adenosyl-L-homocysteine + H+ | cytosol | 2.1.1.201 | TD01GL003113 | -
2-Octaprenyl-3-methyl-6-methoxy-1,4-benzoquinol hydroxylase (NADPHl) | 2-Octaprenyl-3-methyl-6-methoxy- 1,4-benzoquinol + NADPH + O2 + H+ -> H2O + NADP+ + 2-Octaprenyl-3-methyl-5-hydroxy-6-methoxy-1,4-benzoquinol | cytosol | - | TD01GL000706 | -
P-aminobenzoyl-glutamate hydrolase | 4-aminobenzoyl-glutamate + H2O <-> L-Glutamate + 4-Aminobenzoate | cytosol | - | TD01GL003514 | -
2-Octaprenylphenol hydroxylase (NADPH) | 2-Octaprenylphenol + NADPH + O2 + H+ -> 2-Octaprenyl-6-hydroxyphenol + H2O + NADP+ | cytosol | - | TD01GL000027 | -
Carboxy-S-adenosyl-L-methionine synthase | Prephenate + S-Adenosyl-L-methionine -> H2O + Phenylpyruvate + Carboxy-S-adenosyl-L-methionine | cytosol | - | TD01GL002405 | -

Subsystem: Cofactor and Prosthetic Group Biosynthesis